Transport [erm, vm] in Saccharomyces cerevisiae S288C
Subsystem of Model Exported from COBRA Toolbox (hongzhonglu/yeast_GEM_multi_omics_analysis), a genome-scale metabolic model of Saccharomyces cerevisiae S288C. It holds 40 reactions.

reaction | equation | compartment | EC | gene rule | PMID
phosphatidate (1-16:0, 2-16:1) transport, ER membrane-vacuolar membrane | phosphatidate (1-16:0, 2-16:1) (s_2954) ⇌ phosphatidate (1-16:0, 2-16:1) (s_2975) | cytoplasm | - | - | -
phosphatidate (1-16:1, 2-16:1) transport, ER membrane-vacuolar membrane | phosphatidate (1-16:1, 2-16:1) (s_2956) ⇌ phosphatidate (1-16:1, 2-16:1) (s_2981) | cytoplasm | - | - | -
phosphatidate (1-18:0, 2-16:1) transport, ER membrane-vacuolar membrane | phosphatidate (1-18:0, 2-16:1) (s_2958) ⇌ phosphatidate (1-18:0, 2-16:1) (s_2985) | cytoplasm | - | - | -
phosphatidate (1-18:1, 2-16:1) transport, ER membrane-vacuolar membrane | phosphatidate (1-18:1, 2-16:1) (s_2960) ⇌ phosphatidate (1-18:1, 2-16:1) (s_2989) | cytoplasm | - | - | -
phosphatidate (1-16:0, 2-18:1) transport, ER membrane-vacuolar membrane | phosphatidate (1-16:0, 2-18:1) (s_2955) ⇌ phosphatidate (1-16:0, 2-18:1) (s_2979) | cytoplasm | - | - | -
phosphatidate (1-16:1, 2-18:1) transport, ER membrane-vacuolar membrane | phosphatidate (1-16:1, 2-18:1) (s_2957) ⇌ phosphatidate (1-16:1, 2-18:1) (s_2983) | cytoplasm | - | - | -
phosphatidate (1-18:0, 2-18:1) transport, ER membrane-vacuolar membrane | phosphatidate (1-18:0, 2-18:1) (s_2959) ⇌ phosphatidate (1-18:0, 2-18:1) (s_2987) | cytoplasm | - | - | -
phosphatidate (1-18:1, 2-18:1) transport, ER membrane-vacuolar membrane | phosphatidate (1-18:1, 2-18:1) (s_2961) ⇌ phosphatidate (1-18:1, 2-18:1) (s_2991) | cytoplasm | - | - | -
1-phosphatidyl-1D-myo-inositol (1-16:0, 2-16:1) transport, ER membrane-vacuolar membrane | 1-phosphatidyl-1D-myo-inositol (1-16:0, 2-16:1) (s_3118) ⇌ 1-phosphatidyl-1D-myo-inositol (1-16:0, 2-16:1) (s_3340) | cytoplasm | - | - | -
1-phosphatidyl-1D-myo-inositol (1-16:1, 2-16:1) transport, ER membrane-vacuolar membrane | 1-phosphatidyl-1D-myo-inositol (1-16:1, 2-16:1) (s_3119) ⇌ 1-phosphatidyl-1D-myo-inositol (1-16:1, 2-16:1) (s_3344) | cytoplasm | - | - | -
1-phosphatidyl-1D-myo-inositol (1-18:0, 2-16:1) transport, ER membrane-vacuolar membrane | 1-phosphatidyl-1D-myo-inositol (1-18:0, 2-16:1) (s_3120) ⇌ 1-phosphatidyl-1D-myo-inositol (1-18:0, 2-16:1) (s_3346) | cytoplasm | - | - | -
1-phosphatidyl-1D-myo-inositol (1-18:1, 2-16:1) transport, ER membrane-vacuolar membrane | 1-phosphatidyl-1D-myo-inositol (1-18:1, 2-16:1) (s_3121) ⇌ 1-phosphatidyl-1D-myo-inositol (1-18:1, 2-16:1) (s_3348) | cytoplasm | - | - | -
1-phosphatidyl-1D-myo-inositol (1-16:0, 2-18:1) transport, ER membrane-vacuolar membrane | 1-phosphatidyl-1D-myo-inositol (1-16:0, 2-18:1) (s_3122) ⇌ 1-phosphatidyl-1D-myo-inositol (1-16:0, 2-18:1) (s_3350) | cytoplasm | - | - | -
1-phosphatidyl-1D-myo-inositol (1-16:1, 2-18:1) transport, ER membrane-vacuolar membrane | 1-phosphatidyl-1D-myo-inositol (1-16:1, 2-18:1) (s_3123) ⇌ 1-phosphatidyl-1D-myo-inositol (1-16:1, 2-18:1) (s_3352) | cytoplasm | - | - | -
1-phosphatidyl-1D-myo-inositol (1-18:0, 2-18:1) transport, ER membrane-vacuolar membrane | 1-phosphatidyl-1D-myo-inositol (1-18:0, 2-18:1) (s_3124) ⇌ 1-phosphatidyl-1D-myo-inositol (1-18:0, 2-18:1) (s_3354) | cytoplasm | - | - | -
1-phosphatidyl-1D-myo-inositol (1-18:1, 2-18:1) transport, ER membrane-vacuolar membrane | 1-phosphatidyl-1D-myo-inositol (1-18:1, 2-18:1) (s_3125) ⇌ 1-phosphatidyl-1D-myo-inositol (1-18:1, 2-18:1) (s_3356) | cytoplasm | - | - | -
phosphatidyl-L-serine (1-16:0, 2-16:1) transport, ER membrane-vacuolar membrane | phosphatidyl-L-serine (1-16:0, 2-16:1) (s_3109) ⇌ phosphatidyl-L-serine (1-16:0, 2-16:1) (s_3163) | cytoplasm | - | - | -
phosphatidyl-L-serine (1-16:1, 2-16:1) transport, ER membrane-vacuolar membrane | phosphatidyl-L-serine (1-16:1, 2-16:1) (s_3110) ⇌ phosphatidyl-L-serine (1-16:1, 2-16:1) (s_3167) | cytoplasm | - | - | -
phosphatidyl-L-serine (1-18:0, 2-16:1) transport, ER membrane-vacuolar membrane | phosphatidyl-L-serine (1-18:0, 2-16:1) (s_3111) ⇌ phosphatidyl-L-serine (1-18:0, 2-16:1) (s_3169) | cytoplasm | - | - | -
phosphatidyl-L-serine (1-18:1, 2-16:1) transport, ER membrane-vacuolar membrane | phosphatidyl-L-serine (1-18:1, 2-16:1) (s_3112) ⇌ phosphatidyl-L-serine (1-18:1, 2-16:1) (s_3171) | cytoplasm | - | - | -
phosphatidyl-L-serine (1-16:0, 2-18:1) transport, ER membrane-vacuolar membrane | phosphatidyl-L-serine (1-16:0, 2-18:1) (s_3113) ⇌ phosphatidyl-L-serine (1-16:0, 2-18:1) (s_3173) | cytoplasm | - | - | -
phosphatidyl-L-serine (1-16:1, 2-18:1) transport, ER membrane-vacuolar membrane | phosphatidyl-L-serine (1-16:1, 2-18:1) (s_3114) ⇌ phosphatidyl-L-serine (1-16:1, 2-18:1) (s_3175) | cytoplasm | - | - | -
phosphatidyl-L-serine (1-18:0, 2-18:1) transport, ER membrane-vacuolar membrane | phosphatidyl-L-serine (1-18:0, 2-18:1) (s_3115) ⇌ phosphatidyl-L-serine (1-18:0, 2-18:1) (s_3177) | cytoplasm | - | - | -
phosphatidyl-L-serine (1-18:1, 2-18:1) transport, ER membrane-vacuolar membrane | phosphatidyl-L-serine (1-18:1, 2-18:1) (s_3116) ⇌ phosphatidyl-L-serine (1-18:1, 2-18:1) (s_3179) | cytoplasm | - | - | -
phosphatidylethanolamine (1-16:0, 2-16:1) transport, vacuolar membrane-ER membrane | phosphatidylethanolamine (1-16:0, 2-16:1) (s_3166) ⇌ phosphatidylethanolamine (1-16:0, 2-16:1) (s_3181) | cytoplasm | - | - | -
phosphatidylethanolamine (1-16:1, 2-16:1) transport, vacuolar membrane-ER membrane | phosphatidylethanolamine (1-16:1, 2-16:1) (s_3168) ⇌ phosphatidylethanolamine (1-16:1, 2-16:1) (s_3185) | cytoplasm | - | - | -
phosphatidylethanolamine (1-18:0, 2-16:1) transport, vacuolar membrane-ER membrane | phosphatidylethanolamine (1-18:0, 2-16:1) (s_3170) ⇌ phosphatidylethanolamine (1-18:0, 2-16:1) (s_3187) | cytoplasm | - | - | -
phosphatidylethanolamine (1-18:1, 2-16:1) transport, vacuolar membrane-ER membrane | phosphatidylethanolamine (1-18:1, 2-16:1) (s_3172) ⇌ phosphatidylethanolamine (1-18:1, 2-16:1) (s_3189) | cytoplasm | - | - | -
phosphatidylethanolamine (1-16:0, 2-18:1) transport, vacuolar membrane-ER membrane | phosphatidylethanolamine (1-16:0, 2-18:1) (s_3174) ⇌ phosphatidylethanolamine (1-16:0, 2-18:1) (s_3191) | cytoplasm | - | - | -
phosphatidylethanolamine (1-16:1, 2-18:1) transport, vacuolar membrane-ER membrane | phosphatidylethanolamine (1-16:1, 2-18:1) (s_3176) ⇌ phosphatidylethanolamine (1-16:1, 2-18:1) (s_3193) | cytoplasm | - | - | -
phosphatidylethanolamine (1-18:0, 2-18:1) transport, vacuolar membrane-ER membrane | phosphatidylethanolamine (1-18:0, 2-18:1) (s_3178) ⇌ phosphatidylethanolamine (1-18:0, 2-18:1) (s_3195) | cytoplasm | - | - | -
phosphatidylethanolamine (1-18:1, 2-18:1) transport, vacuolar membrane-ER membrane | phosphatidylethanolamine (1-18:1, 2-18:1) (s_3180) ⇌ phosphatidylethanolamine (1-18:1, 2-18:1) (s_3197) | cytoplasm | - | - | -
1-phosphatidyl-1D-myo-inositol 3-phosphate (1-16:0, 2-16:1) transport, vacuolar membrane-ER membrane | 1-phosphatidyl-1D-myo-inositol 3-phosphate (1-16:0, 2-16:1) (s_3392) ⇌ 1-phosphatidyl-1D-myo-inositol 3-phosphate (1-16:0, 2-16:1) (s_3560) | cytoplasm | - | - | -
1-phosphatidyl-1D-myo-inositol 3-phosphate (1-16:1, 2-16:1) transport, vacuolar membrane-ER membrane | 1-phosphatidyl-1D-myo-inositol 3-phosphate (1-16:1, 2-16:1) (s_3393) ⇌ 1-phosphatidyl-1D-myo-inositol 3-phosphate (1-16:1, 2-16:1) (s_3561) | cytoplasm | - | - | -
1-phosphatidyl-1D-myo-inositol 3-phosphate (1-18:0, 2-16:1) transport, vacuolar membrane-ER membrane | 1-phosphatidyl-1D-myo-inositol 3-phosphate (1-18:0, 2-16:1) (s_3394) ⇌ 1-phosphatidyl-1D-myo-inositol 3-phosphate (1-18:0, 2-16:1) (s_3562) | cytoplasm | - | - | -
1-phosphatidyl-1D-myo-inositol 3-phosphate (1-18:1, 2-16:1) transport, vacuolar membrane-ER membrane | 1-phosphatidyl-1D-myo-inositol 3-phosphate (1-18:1, 2-16:1) (s_3395) ⇌ 1-phosphatidyl-1D-myo-inositol 3-phosphate (1-18:1, 2-16:1) (s_3563) | cytoplasm | - | - | -
1-phosphatidyl-1D-myo-inositol 3-phosphate (1-16:0, 2-18:1) transport, vacuolar membrane-ER membrane | 1-phosphatidyl-1D-myo-inositol 3-phosphate (1-16:0, 2-18:1) (s_3396) ⇌ 1-phosphatidyl-1D-myo-inositol 3-phosphate (1-16:0, 2-18:1) (s_3564) | cytoplasm | - | - | -
1-phosphatidyl-1D-myo-inositol 3-phosphate (1-16:1, 2-18:1) transport, vacuolar membrane-ER membrane | 1-phosphatidyl-1D-myo-inositol 3-phosphate (1-16:1, 2-18:1) (s_3397) ⇌ 1-phosphatidyl-1D-myo-inositol 3-phosphate (1-16:1, 2-18:1) (s_3565) | cytoplasm | - | - | -
1-phosphatidyl-1D-myo-inositol 3-phosphate (1-18:0, 2-18:1) transport, vacuolar membrane-ER membrane | 1-phosphatidyl-1D-myo-inositol 3-phosphate (1-18:0, 2-18:1) (s_3398) ⇌ 1-phosphatidyl-1D-myo-inositol 3-phosphate (1-18:0, 2-18:1) (s_3566) | cytoplasm | - | - | -
1-phosphatidyl-1D-myo-inositol 3-phosphate (1-18:1, 2-18:1) transport, vacuolar membrane-ER membrane | 1-phosphatidyl-1D-myo-inositol 3-phosphate (1-18:1, 2-18:1) (s_3399) ⇌ 1-phosphatidyl-1D-myo-inositol 3-phosphate (1-18:1, 2-18:1) (s_3567) | cytoplasm | - | - | -